Zeatin biosynthesis in Streptococcus sanguinis SK49
Subsystem of AGORA2 Streptococcus sanguinis SK49, a genome-scale metabolic model of Streptococcus sanguinis SK49, version 2.01. It holds 3 reactions and 3 genes.

reaction | equation | compartment | EC | gene rule | PMID
2-Isopentenyl-diphosphate:ATP delta2-isopentenyltransferase | ATP + Dimethylallyl diphosphate + H+ ⇌ Isopentenyladenosine-5-triphosphate + Diphosphate | cytosol | - | HMPREF9380_RS00750 or WP_004193731.1 | -
O-Acetyl-L-serine acetate-lyase (adding N6-substituted adenine) | O-Acetyl-L-serine + trans-Zeatin ⇌ Acetate + H+ + Lupinate | cytosol | - | WP_002932335.1 | -
2-Isopentenyl-diphosphate:ADP delta2-isopentenyltransferase | ADP + Dimethylallyl diphosphate + H+ ⇌ Isopnetenyladenosine-5-diphosphate + Diphosphate | cytosol | - | WP_004193731.1 or HMPREF9380_RS00750 | -

Genes: HMPREF9380_RS00750, WP_004193731.1, WP_002932335.1